iJO1366_Atsumi2008 (zakandrewking/hindsight): Oxidative Phosphorylation
Organism: Escherichia coli str. K-12 substr. MG1655
52 reactions and 99 genes.

1. ATP synthase (four protons for one ATP) (periplasm), EC 3.6.3.14
   4 H+ [periplasm] + ADP [cytosol] + Phosphate [cytosol] ⇌ H2O [cytosol] + ATP [cytosol] + 3 H+ [cytosol]
   Genes: ((atpF [b3736] and atpE [b3737] and atpB [b3738]) and (atpC [b3731] and atpD [b3732] and atpG [b3733] and atpA [b3734] and atpH [b3735]) and atpI [b3739]) or ((atpF [b3736] and atpE [b3737] and atpB [b3738]) and (atpC [b3731] and atpD [b3732] and atpG [b3733] and atpA [b3734] and atpH [b3735]))

2. Gamma-butyrobetainyl-CoA: carnitine CoA transferase, EC 2.8.3.21
   L-Carnitine + Gamma-butyrobetainyl-CoA ⇌ L-Carnitinyl-CoA + Gamma-butyrobetaine  (cytosol)
   Genes: caiB [b0038]

3. Carnitine-CoA racemase, EC 5.1.1
   L-Carnitinyl-CoA ⇌ D-carnitinyl-CoA  (cytosol)
   Genes: caiD [b0036]

4. Crotonobetainyl-CoA: carnitine CoA transferase, EC 2.8.3.21
   L-Carnitine + Crotonobetainyl-CoA ⇌ L-Carnitinyl-CoA + Crotonobetaine  (cytosol)
   Genes: caiB [b0038]

5. Carnityl-CoA dehydratse, EC 4.2.1.149
   L-Carnitinyl-CoA ⇌ Crotonobetainyl-CoA + H2O  (cytosol)
   Genes: caiD [b0036]

6. Crotonobetaine-CoA Ligase
   ATP + CoA + Crotonobetaine → ADP + Crotonobetainyl-CoA + Phosphate  (cytosol)
   Genes: caiC [b0037]

7. Carnitine-CoA Ligase
   L-Carnitine + ATP + CoA → L-Carnitinyl-CoA + ADP + Phosphate  (cytosol)
   Genes: caiC [b0037]

8. D-Carnitine-CoA Ligase
   ATP + CoA + D-Carnitine → D-carnitinyl-CoA + ADP + Phosphate  (cytosol)
   Genes: caiC [b0037]

9. Cytochrome oxidase bd (ubiquinol-8: 2 protons) (periplasm)
   0.5 O2 [cytosol] + Ubiquinol-8 [cytosol] + 2 H+ [cytosol] → H2O [cytosol] + 2 H+ [periplasm] + Ubiquinone-8 [cytosol]
   Genes: (appC [b0978] and appB [b0979]) or (cydA [b0733] and cydB [b0734])

10. Cytochrome oxidase bo3 (ubiquinol-8: 4 protons) (periplasm)
   0.5 O2 [cytosol] + Ubiquinol-8 [cytosol] + 4 H+ [cytosol] → H2O [cytosol] + 4 H+ [periplasm] + Ubiquinone-8 [cytosol]
   Genes: cyoD [b0429] and cyoC [b0430] and cyoB [b0431] and cyoA [b0432]

11. Formate dehydrogenase (quinone-8) (periplasm)
   Formate [periplasm] + 2 H+ [cytosol] + Ubiquinone-8 [cytosol] → H+ [periplasm] + CO2 [periplasm] + Ubiquinol-8 [cytosol]
   Genes: (fdoI [b3892] and fdoH [b3893] and fdoG [b3894]) or (fdnG [b1474] and fdnH [b1475] and fdnI [b1476])

12. Glycerol-3-phosphate dehydrogenase (ubiquinone-8)
   Glycerol 3-phosphate + Ubiquinone-8 → Ubiquinol-8 + Dihydroxyacetone phosphate  (cytosol)
   Genes: (glpA [b2241] and glpB [b2242] and glpC [b2243]) or glpD [b3426]

13. Glucose dehydrogenase (ubiquinone-8 as acceptor) (periplasm)
   D-Glucose [periplasm] + H2O [periplasm] + Ubiquinone-8 [cytosol] → D-Gluconate [periplasm] + H+ [periplasm] + Ubiquinol-8 [cytosol]
   Genes: gcd [b0124] or yliI [b0837]

14. Hydrogenase (ubiquinone-8: 2 protons) (periplasm)
   Hydrogen [cytosol] + Ubiquinone-8 [cytosol] + 2 H+ [cytosol] → Ubiquinol-8 [cytosol] + 2 H+ [periplasm]
   Genes: (hyaA [b0972] and hyaB [b0973] and hyaC [b0974]) or (hybC [b2994] and hybB [b2995] and hybA [b2996] and hybO [b2997]) or (hycG [b2719] and hycF [b2720] and hycE [b2721] and hycD [b2722] and hycC [b2723] and hycB [b2724])

15. L-Lactate dehydrogenase (ubiquinone), EC 1.1.2.3
   L-Lactate + Ubiquinone-8 → Ubiquinol-8 + Pyruvate  (cytosol)
   Genes: lldD [b3605] or (ykgE [b0306] and ykgF [b0307] and ykgG [b0308])

16. Pyruvate oxidase
   H2O + Pyruvate + Ubiquinone-8 → Ubiquinol-8 + Acetate + CO2  (cytosol)
   Genes: poxB [b0871]

17. D-lactate dehydrogenase
   D-Lactate + Ubiquinone-8 → Ubiquinol-8 + Pyruvate  (cytosol)
   Genes: dld [b2133]

18. NADH dehydrogenase (ubiquinone-8 & 3 protons) (periplasm), EC 1.6.5.3
   4 H+ [cytosol] + NADH [cytosol] + Ubiquinone-8 [cytosol] → 3 H+ [periplasm] + Ubiquinol-8 [cytosol] + NAD+ [cytosol]
   Genes: nuoN [b2276] and nuoM [b2277] and nuoL [b2278] and nuoK [b2279] and nuoJ [b2280] and nuoI [b2281] and nuoH [b2282] and nuoG [b2283] and nuoF [b2284] and nuoE [b2285] and nuoC [b2286] and nuoB [b2287] and nuoA [b2288]

19. NADH dehydrogenase (ubiquinone-8 )
   NADH + Ubiquinone-8 + H+ → Ubiquinol-8 + NAD+  (cytosol)
   Genes: ndh [b1109]

20. NADPH Quinone Reductase (Ubiquinone-8)
   NADPH + Ubiquinone-8 + H+ → Ubiquinol-8 + NADP+  (cytosol)
   Genes: mdaB [b3028]

21. NAD transhydrogenase, EC 1.6.1.1, 1.6.1.2, 1.6.1.3
   NADPH + NAD+ → NADH + NADP+  (cytosol)
   Genes: sthA [b3962] or (pntB [b1602] and pntA [b1603])

22. Nitrate reductase (Ubiquinol-8) (periplasm)
   Nitrate [cytosol] + Ubiquinol-8 [cytosol] + 2 H+ [cytosol] → H2O [cytosol] + 2 H+ [periplasm] + Ubiquinone-8 [cytosol] + Nitrite [cytosol]
   Genes: (narV [b1465] and narW [b1466] and narY [b1467] and narZ [b1468]) or (narG [b1224] and narH [b1225] and narJ [b1226] and narI [b1227])

23. Nitrite Reductase (NADH), EC 1.7.1.15, 1.7.1.4
   5 H+ + 3 NADH + Nitrite → 2 H2O + 3 NAD+ + Ammonium  (cytosol)
   Genes: nirB [b3365] and nirD [b3366]

24. Polyphosphate kinase
   Diphosphate + ATP ⇌ Inorganic triphosphate + ADP  (cytosol)
   Genes: ppk [b2501]

25. Polyphosphate kinase
   Phosphate + ATP ⇌ Diphosphate + ADP  (cytosol)
   Genes: ppk [b2501]

26. Quinol monooxygenase (Ubiquinol-8)
   Ubiquinol-8 + 2 O2 → 2 H+ + Ubiquinone-8 + 2 Superoxide anion  (cytosol)
   Genes: ygiN [b3029]

27. Succinate dehydrogenase (irreversible)
   Succinate + Ubiquinone-8 → Ubiquinol-8 + Fumarate  (cytosol)
   Genes: sdhC [b0721] and sdhD [b0722] and sdhA [b0723] and sdhB [b0724]

28. NAD(P) transhydrogenase (periplasm), EC 1.6.1.1
   NADP+ [cytosol] + 2 H+ [periplasm] + NADH [cytosol] → NADPH [cytosol] + 2 H+ [cytosol] + NAD+ [cytosol]
   Genes: pntB [b1602] and pntA [b1603]

29. Thioredoxin reductase (NADPH), EC 1.6.4.5, 1.8.1.9
   Oxidized thioredoxin + NADPH + H+ → NADP+ + Reduced thioredoxin  (cytosol)
   Genes: (trxA [b3781] and trxB [b0888]) or (trxB [b0888] and trxC [b2582])

30. Cytochrome oxidase bd (menaquinol-8: 2 protons) (periplasm)
   0.5 O2 [cytosol] + 2 H+ [cytosol] + Menaquinol 8 [cytosol] → H2O [cytosol] + Menaquinone 8 [cytosol] + 2 H+ [periplasm]
   Genes: appC [b0978] and appB [b0979]

31. Formate Dehydrogenase (menaquinone-8) (periplasm)
   Menaquinone 8 [cytosol] + Formate [periplasm] + 2 H+ [cytosol] → H+ [periplasm] + CO2 [periplasm] + Menaquinol 8 [cytosol]
   Genes: (fdnG [b1474] and fdnH [b1475] and fdnI [b1476]) or (fdoI [b3892] and fdoH [b3893] and fdoG [b3894])

32. Dimethyl sulfoxide reductase (Menaquinol 8)
   Dimethyl sulfoxide + Menaquinol 8 → Menaquinone 8 + H2O + Dimethyl sulfide  (cytosol)
   Genes: (ynfE [b1587] and ynfF [b1588] and ynfG [b1589] and ynfH [b1590]) or (dmsA [b0894] and dmsB [b0895] and dmsC [b0896])

33. Glycerol-3-phosphate dehydrogenase (menaquinone-8)
   Glycerol 3-phosphate + Menaquinone 8 → Dihydroxyacetone phosphate + Menaquinol 8  (cytosol)
   Genes: glpA [b2241] and glpB [b2242] and glpC [b2243]

34. Dimethyl sulfoxide reductase (Menaquinol 8) (periplasm)
   Dimethyl sulfoxide [periplasm] + Menaquinol 8 [cytosol] → H2O [periplasm] + Dimethyl sulfide [periplasm] + Menaquinone 8 [cytosol]
   Genes: torZ [b1872] and torY [b1873]

35. Hydrogenase (menaquinone8: 2 protons) (periplasm)
   Hydrogen [cytosol] + Menaquinone 8 [cytosol] + 2 H+ [cytosol] → 2 H+ [periplasm] + Menaquinol 8 [cytosol]
   Genes: (hyaA [b0972] and hyaB [b0973] and hyaC [b0974]) or (hybC [b2994] and hybB [b2995] and hybA [b2996] and hybO [b2997])

36. Nitrate reductase (Menaquinol-8) (periplasm)
   Nitrate [cytosol] + 2 H+ [cytosol] + Menaquinol 8 [cytosol] → H2O [cytosol] + Menaquinone 8 [cytosol] + 2 H+ [periplasm] + Nitrite [cytosol]
   Genes: (narV [b1465] and narW [b1466] and narY [b1467] and narZ [b1468]) or (narG [b1224] and narH [b1225] and narJ [b1226] and narI [b1227])

37. L-Lactate dehydrogenase (menaquinone), EC 1.1.2.3
   Menaquinone 8 + L-Lactate → Pyruvate + Menaquinol 8  (cytosol)
   Genes: lldD [b3605] or (ykgE [b0306] and ykgF [b0307] and ykgG [b0308])

38. Quinol monooxygenase (menaquinol 8)
   2 O2 + Menaquinol 8 → Menaquinone 8 + 2 H+ + 2 Superoxide anion  (cytosol)
   Genes: ygiN [b3029]

39. NADH dehydrogenase (menaquinone-8 & 0 protons)
   NADH + Menaquinone 8 + H+ → NAD+ + Menaquinol 8  (cytosol)
   Genes: ndh [b1109]

40. Trimethylamine N-oxide reductase (menaquinol 8)
   H+ + Trimethylamine N-oxide + Menaquinol 8 → H2O + Menaquinone 8 + Trimethylamine  (cytosol)
   Genes: (dmsA [b0894] and dmsB [b0895] and dmsC [b0896]) or (ynfE [b1587] and ynfF [b1588] and ynfG [b1589] and ynfH [b1590])

41. NADH dehydrogenase (menaquinone-8 & 3 protons) (periplasm), EC 1.6.5.3
   Menaquinone 8 [cytosol] + 4 H+ [cytosol] + NADH [cytosol] → 3 H+ [periplasm] + NAD+ [cytosol] + Menaquinol 8 [cytosol]
   Genes: nuoN [b2276] and nuoM [b2277] and nuoL [b2278] and nuoK [b2279] and nuoJ [b2280] and nuoI [b2281] and nuoH [b2282] and nuoG [b2283] and nuoF [b2284] and nuoE [b2285] and nuoC [b2286] and nuoB [b2287] and nuoA [b2288]

42. Trimethylamine N-oxide reductase (menaquinol 8) (periplasm)
   H+ [periplasm] + Trimethylamine N-oxide [periplasm] + Menaquinol 8 [cytosol] → Menaquinone 8 [cytosol] + Trimethylamine [periplasm] + H2O [periplasm]
   Genes: (torC [b0996] and torA [b0997]) or (torZ [b1872] and torY [b1873])

43. NADPH Quinone Reductase (Menaquinone-8)
   NADPH + Menaquinone 8 + H+ → NADP+ + Menaquinol 8  (cytosol)
   Genes: mdaB [b3028]

44. Dimethyl sulfoxide reductase (Demethylmenaquinol 8)
   Dimethyl sulfoxide + 2-Demethylmenaquinol 8 → H2O + Dimethyl sulfide + 2-Demethylmenaquinone 8  (cytosol)
   Genes: dmsA [b0894] and dmsB [b0895] and dmsC [b0896]

45. Glycerol-3-phosphate dehydrogenase (demethylmenaquinone-8), EC 1.1.99.5
   Glycerol 3-phosphate + 2-Demethylmenaquinone 8 → Dihydroxyacetone phosphate + 2-Demethylmenaquinol 8  (cytosol)
   Genes: glpA [b2241] and glpB [b2242] and glpC [b2243]

46. Dimethyl sulfoxide reductase (Demethylmenaquinol 8) (periplasm)
   Dimethyl sulfoxide [periplasm] + 2-Demethylmenaquinol 8 [cytosol] → Dimethyl sulfide [periplasm] + H2O [periplasm] + 2-Demethylmenaquinone 8 [cytosol]
   Genes: torZ [b1872] and torY [b1873]

47. Hydrogenase (Demethylmenaquinone-8: 2 protons) (periplasm), EC 1.18.99.1
   2 H+ [cytosol] + Hydrogen [cytosol] + 2-Demethylmenaquinone 8 [cytosol] → 2 H+ [periplasm] + 2-Demethylmenaquinol 8 [cytosol]
   Genes: (hyaA [b0972] and hyaB [b0973] and hyaC [b0974]) or (hybC [b2994] and hybB [b2995] and hybA [b2996] and hybO [b2997])

48. Trimethylamine N-oxide reductase (demethylmenaquinol 8)
   2-Demethylmenaquinol 8 + H+ + Trimethylamine N-oxide → H2O + 2-Demethylmenaquinone 8 + Trimethylamine  (cytosol)
   Genes: dmsA [b0894] and dmsB [b0895] and dmsC [b0896]

49. NADH dehydrogenase (demethylmenaquinone-8 & 3 protons) (periplasm), EC 1.6.5.3
   2-Demethylmenaquinone 8 [cytosol] + 4 H+ [cytosol] + NADH [cytosol] → 3 H+ [periplasm] + 2-Demethylmenaquinol 8 [cytosol] + NAD+ [cytosol]
   Genes: nuoN [b2276] and nuoM [b2277] and nuoL [b2278] and nuoK [b2279] and nuoJ [b2280] and nuoI [b2281] and nuoH [b2282] and nuoG [b2283] and nuoF [b2284] and nuoE [b2285] and nuoC [b2286] and nuoB [b2287] and nuoA [b2288]

50. Trimethylamine N-oxide reductase (demethylmenaquinol 8) (periplasm)
   H+ [periplasm] + Trimethylamine N-oxide [periplasm] + 2-Demethylmenaquinol 8 [cytosol] → 2-Demethylmenaquinone 8 [cytosol] + Trimethylamine [periplasm] + H2O [periplasm]
   Genes: (torC [b0996] and torA [b0997]) or (torZ [b1872] and torY [b1873])

51. NADH dehydrogenase (demethylmenaquinone-8 & 0 protons)
   NADH + 2-Demethylmenaquinone 8 + H+ → 2-Demethylmenaquinol 8 + NAD+  (cytosol)
   Genes: ndh [b1109]

52. NADPH Quinone Reductase (2-Demethylmenaquinone-8)
   NADPH + 2-Demethylmenaquinone 8 + H+ → NADP+ + 2-Demethylmenaquinol 8  (cytosol)
   Genes: mdaB [b3028]

Genes: atpF, atpE, atpB, atpC, atpD, atpG, atpA, atpH, atpI, caiB, caiC, caiD, appC, appB, cydA, cydB, cyoD, cyoC, cyoB, cyoA, ynfE, ynfF, ynfG, ynfH, dmsA, dmsB, dmsC, torZ, torY, fdoI, fdoH, fdoG, fdnG, fdnH, fdnI, glpA, glpB, glpC, glpD, gcd, yliI, hyaA, hyaB, hyaC, hybC, hybB, hybA, hybO, hycG, hycF, hycE, hycD, hycC, hycB, lldD, ykgE, ykgF, ykgG, dld, ndh, nuoN, nuoM, nuoL, nuoK, nuoJ, nuoI, nuoH, nuoG, nuoF, nuoE, nuoC, nuoB, nuoA, mdaB, sthA, pntB, pntA, narV, narW, narY, narZ, narG, narH, narJ, narI, nirB, nirD, poxB, ppk, ygiN, sdhC, sdhD, sdhA, sdhB, torC, torA, trxA, trxB, trxC